AGORA2 Helicobacter pylori HP260AFii: Vitamin B2 metabolism
Organism: Helicobacter pylori HP260AFii
12 reactions and 11 genes.
Reactions are grouped by the subsystem they have in other AGORA2 strains.

1. 3,4-Dihydroxy-2-butanone-4-phosphate synthase (DB4PS), EC 4.1.99.12
   D-ribulose 5-phosphate(2-) → 3,4-dihydroxy-2-butanone 4-phosphate + Formate + H+  (cytoplasm)
   Genes: 1159077.3.192_6.peg
   MetaNetX MNXR26412

2. riboflavin synthase (RBFSa), EC 2.5.1.9
   4-(1-D-Ribitylamino)-5-aminouracil + 3,4-dihydroxy-2-butanone 4-phosphate → 6,7-Dimethyl-8-(1-D-ribityl)lumazine + 2 H2O + phosphate  (cytoplasm)
   Genes: 1159077.3.1615_8.peg
   MetaNetX MNXR82301

3. riboflavin synthase (RBFSb), EC 2.5.1.9
   2 6,7-Dimethyl-8-(1-D-ribityl)lumazine → 4-(1-D-Ribitylamino)-5-aminouracil + Riboflavin  (cytoplasm)
   Genes: 1159077.3.1598_10.peg
   MetaNetX MNXR84099

4. Riboflavin Kinase (RBFK), EC 2.7.1.26
   ATP + Riboflavin → ADP + FMN + H+  (cytoplasm)
   Genes: 1159077.3.469_17_19.peg
   KEGG R00549; MetaNetX MNXR103429

5. FMN Adenylyltransferase (FMNAT), EC 2.7.7.2
   ATP + FMN + H+ → FAD + Diphosphate  (cytoplasm)
   Genes: 1159077.3.469_17_19.peg
   Rhea 17240; KEGG R00161; MetaNetX MNXR95501

6. diaminohydroxyphosphoribosylaminopryrimidine deaminase (25drapp) (DHPPDA2), EC 3.5.4.26
   2,5-Diamino-6-(ribosylamino)-4-(3H)-pyrimidinone 5-phosphate + H2O + H+ → 5-Amino-6-(5-phosphoribosylamino)uracil + Ammonium  (cytoplasm)
   Genes: 1159077.3.14_2_5.peg

7. 5-amino-6-(5-phosphoribosylamino)uracil reductase (APRAUR), EC 1.1.1.193
   5-Amino-6-(5-phosphoribosylamino)uracil + H+ + NADPH → 5-Amino-6-(5-phosphoribitylamino)uracil + NADP+  (cytoplasm)
   Genes: 1159077.3.14_2_5.peg
   MetaNetX MNXR745

8. Ferroxidase (FERO), EC 1.16.3.1
   4 Fe2+ + 4 H+ + O2 → 4 Fe3+ + 2 H2O  (cytoplasm)
   Genes: HMPREF1449_RS07935
   MetaNetX MNXR2250

9. GTP cyclohydrolase II (GTPCII), EC 3.5.4.25
   GTP + 3 H2O → 2,5-Diamino-6-hydroxy-4-(5-phosphoribosylamino)-pyrimidine + Formate + 2 H+ + Diphosphate  (cytoplasm)
   Genes: 1159077.3."192_6.peg or 1159077.3.195".peg
   MetaNetX MNXR2835

10. diaminohydroxyphosphoribosylaminopyrimidine deaminase (DHPPDA), EC 3.5.4.26
   2,5-Diamino-6-hydroxy-4-(5-phosphoribosylamino)-pyrimidine + H2O + H+ → 5-Amino-6-(5-phosphoribosylamino)uracil + Ammonium  (cytoplasm)
   Genes: HMPREF1449_RS02445 and HMPREF1449_RS02445
   MetaNetX MNXR82287

11. GTP diphosphokinase (GTPDPK), EC 2.7.6.5
   ATP + GTP → AMP + Guanosine 3-diphosphate 5-triphosphate + H+  (cytoplasm)
   Genes: HMPREF1449_RS09920
   MetaNetX MNXR69192

12. 5-Nucleotidase (dTMP) (NTD5_a), EC 3.1.3.35, 3.1.3.5, 3.1.3.89
   H2O + NMN → phosphate + N-Ribosylnicotinamide  (cytoplasm)
   Genes: WP_001952749.1
   MetaNetX MNXR15016